A KEGG organism pathway
Organism: Gossypium arboreum (tree cotton) (Eukaryotes > Plants > Eudicots > Mallow family)
Derived from the reference map by orthology, which does not show that the pathway is active here.

## Reaction sequence 1
1) D-Fructose 6-phosphate => D-Glucosamine 6-phosphate. L-Glutamine + D-Fructose 6-phosphate <=> L-Glutamate + D-Glucosamine 6-phosphate (R00768, EC 2.6.1.16). Catalysed by glutamine---fructose-6-phosphate transaminase (isomerizing): 108457703, 108476645.
2) D-Glucosamine 6-phosphate => N-Acetyl-D-glucosamine 6-phosphate. Acetyl-CoA + D-Glucosamine 6-phosphate <=> CoA + N-Acetyl-D-glucosamine 6-phosphate (R02058, EC 2.3.1.4). Catalysed by glucosamine-phosphate N-acetyltransferase: 108482945.
3) N-Acetyl-D-glucosamine 6-phosphate <=> N-Acetyl-alpha-D-glucosamine 1-phosphate (R08193, EC 5.4.2.3). Catalysed by phosphoacetylglucosamine mutase: 108480257.
4) N-Acetyl-alpha-D-glucosamine 1-phosphate => UDP-N-acetyl-alpha-D-glucosamine. UTP + N-Acetyl-alpha-D-glucosamine 1-phosphate <=> Diphosphate + UDP-N-acetyl-alpha-D-glucosamine (R00416, EC 2.7.7.23). Catalysed by UDP-N-acetylglucosamine/UDP-N-acetylgalactosamine diphosphorylase: 108479343, 108479816.

## Reaction sequence 2
1) alpha-D-Glucose => alpha-D-Glucose 6-phosphate. ATP + alpha-D-Glucose <=> ADP + alpha-D-Glucose 6-phosphate (R01786, EC 2.7.1.1). Catalysed by hexokinase: 108452478, 108454357, 108458241, 108463991, 108479049, 108486157, 108488784, 108489843.
2) alpha-D-Glucose 6-phosphate => D-Glucose 1-phosphate. D-Glucose 1-phosphate <=> alpha-D-Glucose 6-phosphate (R00959, EC 5.4.2.2). Catalysed by phosphoglucomutase: 108467064, 108479839, 108483399.
3) D-Glucose 1-phosphate => UDP-glucose. UTP + D-Glucose 1-phosphate <=> Diphosphate + UDP-glucose (R00289, EC 2.7.7.64, 2.7.7.9). Catalysed by UTP--glucose-1-phosphate uridylyltransferase: 108466015, 108469784, 108474100, 108474443; UDP-sugar pyrophosphorylase: 108462975, 108467534.

## Reaction sequence 3
1) UDP-glucose => UDP-glucuronate. UDP-glucose + H2O + 2 NAD+ <=> UDP-glucuronate + 2 NADH + 2 H+ (R00286, EC 1.1.1.22). Catalysed by UDPglucose 6-dehydrogenase: 108461820, 108473554, 108479563, 108479786, 108483727, 108487526.
2) UDP-glucuronate => UDP-D-xylose. UDP-glucuronate <=> UDP-D-xylose + CO2 (R01384, EC 4.1.1.35). Catalysed by UDP-glucuronate decarboxylase: 108453501, 108459540, 108460493, 108460794, 108464561, 108467220, 108473777, 108479508, 108482264, 108483525; UDP-apiose/xylose synthase: 108450357.
3) UDP-D-xylose <=> UDP-L-arabinose. UDP-L-arabinose <=> UDP-D-xylose (R01473, EC 5.1.3.5). Catalysed by UDP-arabinose 4-epimerase: 108483988, 108484698, 108486166, 108488439.

## Reaction sequence 4
1) UDP-glucose => UDP-4-dehydro-6-deoxy-D-glucose. UDP-glucose <=> UDP-4-dehydro-6-deoxy-D-glucose + H2O (R00293, EC 4.2.1.76). Catalysed by UDP-glucose 4,6-dehydratase: 108451755, 108469861, 108481182, 108483117, 108483314, 108483512.
2) UDP-4-dehydro-6-deoxy-D-glucose <=> UDP-4-keto-rhamnose (R08704, EC 1.1.1.-, 5.1.3.-). Catalysed by 3,5-epimerase/4-reductase: 108483598.
3) UDP-4-keto-rhamnose => UDP-L-rhamnose. UDP-4-keto-rhamnose + NADPH + H+ <=> UDP-L-rhamnose + NADP+ (R08705, EC 1.1.1.-). Catalysed by 3,5-epimerase/4-reductase: 108483598.

## Reaction sequence 5
1) myo-Inositol => D-Glucuronate. myo-Inositol + Oxygen <=> D-Glucuronate + H2O (R01184, EC 1.13.99.1). Catalysed by inositol oxygenase: 108450760, 108477720, 108482160, 108485480, 108487319.
2) D-Glucuronate => D-Glucuronate 1-phosphate. ATP + D-Glucuronate <=> ADP + D-Glucuronate 1-phosphate (R01476, EC 2.7.1.43). Catalysed by glucuronokinase: 108454400.
3) D-Glucuronate 1-phosphate => UDP-glucuronate. UTP + D-Glucuronate 1-phosphate <=> Diphosphate + UDP-glucuronate (R01381, EC 2.7.7.64). Catalysed by UDP-sugar pyrophosphorylase: 108462975, 108467534.

## Reaction sequence 6
1) D-Mannose => D-Mannose 6-phosphate. ATP + D-Mannose <=> ADP + D-Mannose 6-phosphate (R01326, EC 2.7.1.1). Catalysed by hexokinase: 108452478, 108454357, 108458241, 108463991, 108479049, 108486157, 108488784, 108489843.
2) D-Mannose 6-phosphate <=> D-Mannose 1-phosphate (R01818, EC 5.4.2.8). Catalysed by phosphomannomutase: 108461519, 108469967.
3) D-Mannose 1-phosphate => GDP-mannose. GTP + D-Mannose 1-phosphate <=> Diphosphate + GDP-mannose (R00885, EC 2.7.7.13). Catalysed by mannose-1-phosphate guanylyltransferase: 108458238, 108460594, 108464451, 108486481, 108489693.

## Reaction sequence 7
1) L-Arabinose => beta-L-Arabinose 1-phosphate. ATP + L-Arabinose <=> ADP + beta-L-Arabinose 1-phosphate (R01754, EC 2.7.1.46). Catalysed by L-arabinokinase: 108486243.
2) beta-L-Arabinose 1-phosphate => UDP-L-arabinose. UTP + beta-L-Arabinose 1-phosphate <=> Diphosphate + UDP-L-arabinose (R03077, EC 2.7.7.64). Catalysed by UDP-sugar pyrophosphorylase: 108462975, 108467534.

## Reaction sequence 8
1) GDP-mannose => GDP-4-dehydro-6-deoxy-D-mannose. GDP-mannose <=> GDP-4-dehydro-6-deoxy-D-mannose + H2O (R00888, EC 4.2.1.47). Catalysed by GDPmannose 4,6-dehydratase: 108474160, 108479881.
2) GDP-4-dehydro-6-deoxy-D-mannose => GDP-L-fucose. GDP-L-fucose + NADP+ <=> GDP-4-dehydro-6-deoxy-D-mannose + NADPH + H+ (R05692, EC 1.1.1.271). Catalysed by GDP-L-fucose synthase: 108460831.

## Reaction sequence 9
1) L-Fucose => L-Fucose 1-phosphate. ATP + L-Fucose <=> ADP + L-Fucose 1-phosphate (R03161, EC 2.7.1.52). Catalysed by fucokinase / fucose-1-phosphate guanylyltransferase: 108479543.
2) L-Fucose 1-phosphate => GDP-L-fucose. GTP + L-Fucose 1-phosphate <=> Diphosphate + GDP-L-fucose (R01951, EC 2.7.7.30). Catalysed by fucokinase / fucose-1-phosphate guanylyltransferase: 108479543.

## Reaction sequence 10 (genes listed for only part of it)
1) D-Ribulose 5-phosphate => D-Arabinose 5-phosphate. D-Arabinose 5-phosphate <=> D-Ribulose 5-phosphate (R01530, EC 5.3.1.13). Catalysed by arabinose-5-phosphate isomerase: 108452620, 108487325.
2) D-Arabinose 5-phosphate => 3-Deoxy-D-manno-octulosonate 8-phosphate. 3-Deoxy-D-manno-octulosonate 8-phosphate + Orthophosphate <=> Phosphoenolpyruvate + D-Arabinose 5-phosphate + H2O (R03254, EC 2.5.1.55). Catalysed by 2-dehydro-3-deoxyphosphooctonate aldolase (KDO 8-P synthase): 108454589.
3) 3-Deoxy-D-manno-octulosonate 8-phosphate => 3-Deoxy-D-manno-octulosonate. Reaction R03350. No gene is listed for this step.
4) 3-Deoxy-D-manno-octulosonate => CMP-3-deoxy-D-manno-octulosonate. CTP + 3-Deoxy-D-manno-octulosonate <=> Diphosphate + CMP-3-deoxy-D-manno-octulosonate (R03351, EC 2.7.7.38). Catalysed by 3-deoxy-manno-octulosonate cytidylyltransferase (CMP-KDO synthetase): 108458111.

## Further reactions
* D-Fructose 6-phosphate <=> D-Mannose 6-phosphate. D-Mannose 6-phosphate <=> D-Fructose 6-phosphate (R00772, EC 5.3.1.8). Catalysed by mannose-6-phosphate isomerase: 108472590, 108479962.
* N-Acetyl-alpha-D-galactosamine 1-phosphate => UDP-N-acetyl-D-galactosamine. UTP + N-Acetyl-alpha-D-galactosamine 1-phosphate <=> Diphosphate + UDP-N-acetyl-D-galactosamine (R10183, EC 2.7.7.83). Catalysed by UDP-N-acetylglucosamine/UDP-N-acetylgalactosamine diphosphorylase: 108479343, 108479816.
* N-Acetyl-D-glucosamine => N-Acetyl-D-glucosamine 6-phosphate. ATP + N-Acetyl-D-glucosamine <=> ADP + N-Acetyl-D-glucosamine 6-phosphate (R01201, EC 2.7.1.59). Catalysed by N-acetylglucosamine kinase: 108457639.
* alpha-D-Galactose 1-phosphate => UDP-alpha-D-galactose. UDP-glucose + alpha-D-Galactose 1-phosphate <=> D-Glucose 1-phosphate + UDP-alpha-D-galactose (R00955, EC 2.7.7.12). Catalysed by UDPglucose--hexose-1-phosphate uridylyltransferase: 108466072, 108473624.
* UDP-glucuronate <=> UDP-D-galacturonate (R01385, EC 5.1.3.6). Catalysed by UDP-glucuronate 4-epimerase: 108457841, 108465377, 108466572, 108468077, 108469295, 108470031, 108476084, 108482147, 108483364, 108487026.
* UDP-glucose <=> UDP-alpha-D-galactose (R00291, EC 5.1.3.2). Catalysed by UDP-glucose 4-epimerase: 108455803, 108458503, 108459730, 108463832, 108466515, 108466573, 108467819, 108482025, 108483676.
* D-Glucose 1-phosphate => ADP-glucose. ATP + D-Glucose 1-phosphate <=> Diphosphate + ADP-glucose (R00948, EC 2.7.7.27). Catalysed by glucose-1-phosphate adenylyltransferase: 108454787, 108456953, 108458376, 108459507, 108464231, 108466934, 108474184, 108476426, 108481823, 108486350.
* GDP-mannose <=> GDP-L-galactose (R00889, EC 5.1.3.18). Catalysed by GDP-D-mannose 3', 5'-epimerase: 108464468, 108470172.
* GDP-mannose <=> GDP-L-gulose (R07672, EC 5.1.3.18). Catalysed by GDP-D-mannose 3', 5'-epimerase: 108464468, 108470172.
* alpha-D-Glucose 6-phosphate <=> D-Fructose 6-phosphate (R13199, EC 5.3.1.9). Catalysed by glucose-6-phosphate isomerase: 108483068, 108486643, 108489870.
* UDP-glucose => UDP-6-sulfoquinovose. UDP-glucose + Sulfite <=> UDP-6-sulfoquinovose + H2O (R05775, EC 3.13.1.1). Catalysed by UDP-sulfoquinovose synthase: 108451604.
* UDP-glucuronate => UDP-apiose. UDP-glucuronate <=> UDP-apiose + CO2 (R01386). Catalysed by UDP-apiose/xylose synthase: 108450357.
* UDP-L-arabinose <=> UDP-L-arabinofuranose (R09009, EC 5.4.99.30). Catalysed by reversibly glycosylated polypeptide / UDP-arabinopyranose mutase: 108455757, 108457899, 108460615, 108461695, 108464294, 108465866, 108467498, 108469903, 108472055, 108472440, 108472829.
* D-Fructose => D-Fructose 6-phosphate. ATP + D-Fructose <=> ADP + D-Fructose 6-phosphate (R00760, EC 2.7.1.1, 2.7.1.4). Catalysed by hexokinase: 108452478, 108454357, 108458241, 108463991, 108479049, 108486157, 108488784, 108489843; fructokinase: 108456819, 108462963, 108473436, 108476872, 108487103, 108487117.
* D-Glucosamine => D-Glucosamine 6-phosphate. ATP + D-Glucosamine <=> ADP + D-Glucosamine 6-phosphate (R01961, EC 2.7.1.1). Catalysed by hexokinase: 108452478, 108454357, 108458241, 108463991, 108479049, 108486157, 108488784, 108489843.
* D-Galacturonate => 1-Phospho-alpha-D-galacturonate. ATP + D-Galacturonate <=> ADP + 1-Phospho-alpha-D-galacturonate (R01980, EC 2.7.1.44). Catalysed by galacturonokinase: 108453403.
* N-Acetyl-D-galactosamine => N-Acetyl-alpha-D-galactosamine 1-phosphate. N-Acetyl-D-galactosamine + ATP <=> N-Acetyl-alpha-D-galactosamine 1-phosphate + ADP (R08967, EC 2.7.1.157). Catalysed by N-acetylgalactosamine kinase: 108454150, 108480623.

This pathway is Biosynthesis of nucleotide sugars - Gossypium arboreum (tree cotton).
KEGG pathway gab01250
Class: Pathway map

## Modules complete in this genome
* UDP-Glc biosynthesis, Glc => UDP-Glc (M00549)
* UDP-GlcNAc biosynthesis, eukaryotes, Fru-6P => UDP-GlcNAc (M00892)
* UDP-L-Ara biosynthesis, L-Ala => UDP-L-Ala (M00998)
* GDP-L-Fuc biosynthesis, GDP-Man => GDP-L-Fuc (M01016)
* UDP-Xyl/L-Ara biosynthesis, UDP-Glc => UDP-Xyl => UDP-L-Ala (M00997)
* UDP-GlcA/GalA biosynthesis, UDP-Glc => UDP-GlcA => UDP-GalA (M00999)
* UDP-L-Rha biosynthesis, UDP-Glc => UDP-L-Rha (M01021)
* UDP-GlcA biosynthesis, myo-inositol => GlcA => UDP-GlcA (M00994)
* UDP-GlcNAc biosynthesis, GlcNAc => UDP-GlcNAc (M01003)
* GDP-Man biosynthesis, Man => GDP-Man (M01015)
* GDP-L-Fuc biosynthesis, L-Fuc => GDP-L-Fuc (M01001)
* GDP-Man biosynthesis, Fru-6P => GDP-Man (M01000)
